One subsystem of Lactobacillus agilis strain Marseille (Tjmoutinho/Lactobacillus), a genome-scale metabolic model of Ligilactobacillus agilis: 48 reactions and 36 genes.
The model file names no subsystems; reactions are grouped by the subsystem or pathway that their identifiers have in BiGG, VMH, KEGG or MetaCyc, so a group may be only a fragment of its pathway.

1. ATP phosphohydrolase (protein-secreting), EC 3.6.1.15, 3.6.1.3, 3.6.1.5
   H2O + ATP → ADP + Phosphate + H+  (cytosol)
   Genes: 1601_._5_._peg_._213 or 1601_._5_._peg_._30

2. guanosine-3',5'-bis(diphosphate) 3'-diphosphohydrolase, EC 3.1.7.2
   H2O + Guanosine 3',5'-bis(diphosphate) → PPi + GDP  (cytosol)
   Genes: 1601_._5_._peg_._1863

3. ATP:AMP phosphotransferase, EC 2.7.4.3
   ATP + AMP + H+ ⇌ 2 ADP  (cytosol)
   Genes: 1601_._5_._peg_._385

4. 2'-Deoxyguanosine 5'-triphosphate:oxydized-thioredoxin 2'-oxidoreductase, EC 1.17.4.2
   GTP + trdrd → H2O + dGTP + trdox  (cytosol)
   Genes: 1601_._5_._peg_._2072

5. 5-phosphoribosylamine:diphosphate phospho-alpha-D-ribosyltransferase (glutamate-amidating), EC 2.4.2.14
   H2O + L-Glutamine + PRPP → PPi + L-Glutamate + H+ + 5-Phosphoribosylamine  (cytosol)
   Genes: 1601_._5_._peg_._1368

6. 5-Phospho-D-ribosylamine:glycine ligase (ADP-forming), EC 6.3.4.13
   ATP + Glycine + 5-Phosphoribosylamine → ADP + Phosphate + H+ + GAR  (cytosol)
   Genes: 1601_._5_._peg_._1372

7. 10-Formyltetrahydrofolate:5'-phosphoribosylglycinamide formyltransferase, EC 2.1.2.2
   10-Formyltetrahydrofolate + GAR ⇌ H+ + Tetrahydrofolate + N-Formyl-GAR  (cytosol)
   Genes: 1601_._5_._peg_._1370 or 1601_._5_._peg_._1370

8. 10-Formyltetrahydrofolate:5'-phosphoribosyl-5-amino-4-imidazolecarboxamide formyltransferase, EC 2.1.2.3
   10-Formyltetrahydrofolate + AICAR ⇌ Tetrahydrofolate + FAICAR  (cytosol)
   Genes: 1601_._5_._peg_._1371 and 1601_._5_._peg_._1371

9. IMP 1,2-hydrolase (decyclizing), EC 2.1.2.3, 3.5.4.10
   H2O + IMP ⇌ FAICAR  (cytosol)
   Genes: 1601_._5_._peg_._1371 and 1601_._5_._peg_._1371

10. 5'-Phosphoribosylformylglycinamide:L-glutamine amido-ligase (ADP-forming), EC 6.3.5.3
   H2O + ATP + L-Glutamine + N-Formyl-GAR → ADP + Phosphate + L-Glutamate + H+ + 5'-Phosphoribosylformylglycinamidine  (cytosol)
   Genes: 1601_._5_._peg_._1365 and 1601_._5_._peg_._1366 and 1601_._5_._peg_._1367

11. 2-(Formamido)-N1-(5-phosphoribosyl)acetamidine cyclo-ligase (ADP-forming), EC 6.3.3.1
   ATP + 5'-Phosphoribosylformylglycinamidine ⇌ ADP + Phosphate + H+ + AIR  (cytosol)
   Genes: 1601_._5_._peg_._1369 or 1601_._5_._peg_._1369

12. Adenosine 5'-monophosphate phosphohydrolase, EC 3.1.3.5
   H2O + AMP → Phosphate + Adenosine  (cytosol)
   Genes: 1601_._5_._peg_._796

13. Adenosine ribohydrolase, EC 3.2.2.1, 3.2.2.7, 3.2.2.8
   H2O + Adenosine ⇌ D-Ribose + Adenine  (cytosol)
   Genes: 1601_._5_._peg_._1451 or 1601_._5_._peg_._1868

14. Xanthosine ribohydrolase, EC 3.2.2.1, 3.2.2.8
   H2O + Xanthosine ⇌ D-Ribose + XAN  (cytosol)
   Genes: 1601_._5_._peg_._1451 or 1601_._5_._peg_._1868

15. Inosine ribohydrolase, EC 3.2.2.1, 3.2.2.2, 3.2.2.8
   H2O + Inosine ⇌ D-Ribose + HYXN  (cytosol)
   Genes: 1601_._5_._peg_._1451 or 1601_._5_._peg_._1868

16. Guanosine ribohydrolase, EC 3.2.2.1, 3.2.2.8
   H2O + Guanosine ⇌ D-Ribose + Guanine  (cytosol)
   Genes: 1601_._5_._peg_._1451 or 1601_._5_._peg_._1868

17. GMP:diphosphate 5-phospho-alpha-D-ribosyltransferase, EC 2.4.2.22, 2.4.2.7, 2.4.2.8
   PRPP + Guanine → PPi + H+ + GMP  (cytosol)
   Genes: 1601_._5_._peg_._454

18. inosine-5'-phosphate:NADP+ oxidoreductase (aminating), EC 1.6.6.8, 1.7.1.7
   NADPH + 2 H+ + GMP → NADP + NH3 + IMP  (cytosol)
   Genes: 1601_._5_._peg_._647

19. IMP:L-aspartate ligase (GDP-forming), EC 6.3.4.4
   GTP + L-Aspartate + IMP → Phosphate + GDP + 2 H+ + Adenylosuccinate  (cytosol)
   Genes: 1601_._5_._peg_._799

20. N6-(1,2-dicarboxyethyl)AMP AMP-lyase (fumarate-forming), EC 4.3.2.2
   Adenylosuccinate ⇌ AMP + Fumarate  (cytosol)
   Genes: 1601_._5_._peg_._1355 or 1601_._5_._peg_._1355

21. 1-(5'-Phosphoribosyl)-5-amino-4-(N-succinocarboxamide)-imidazole AMP-lyase, EC 4.3.2.2
   SAICAR ⇌ H+ + Fumarate + AICAR  (cytosol)
   Genes: 1601_._5_._peg_._1355 or 1601_._5_._peg_._1355

22. Inosine 5'-monophosphate phosphohydrolase, EC 3.1.3.5, 3.1.3.99
   H2O + IMP → Phosphate + Inosine  (cytosol)
   Genes: 1601_._5_._peg_._796

23. IMP:NAD+ oxidoreductase, EC 1.1.1.205
   H2O + NAD + IMP ⇌ NADH + H+ + XMP  (cytosol)
   Genes: 1601_._5_._peg_._27

24. Xanthosine 5'-phosphate phosphohydrolase, EC 3.1.3.5
   H2O + XMP → Phosphate + Xanthosine  (cytosol)
   Genes: 1601_._5_._peg_._796

25. Guanosine 5'-monophosphate phosphohydrolase, EC 3.1.3.5
   H2O + GMP → Phosphate + Guanosine  (cytosol)
   Genes: 1601_._5_._peg_._796

26. ATP:GMP phosphotransferase, EC 2.7.4.8
   ATP + H+ + GMP ⇌ ADP + GDP  (cytosol)
   Genes: 1601_._5_._peg_._602 or 1601_._5_._peg_._602

27. Guanine aminohydrolase, EC 3.5.4.3
   H2O + H+ + Guanine → NH3 + XAN  (cytosol)
   Genes: 1601_._5_._peg_._1419

28. XMP:pyrophosphate phosphoribosyltransferase, EC 2.4.2.22, 2.4.2.8
   PRPP + XAN → PPi + H+ + XMP  (cytosol)
   Genes: 1601_._5_._peg_._454 or 1601_._5_._peg_._1856

29. IMP:diphosphate phospho-D-ribosyltransferase, EC 2.4.2.8
   PRPP + HYXN → PPi + H+ + IMP  (cytosol)
   Genes: 1601_._5_._peg_._454

30. Adenine aminohydrolase, EC 3.5.4.2
   H2O + H+ + Adenine → NH3 + HYXN  (cytosol)
   Genes: 1601_._5_._peg_._1416

31. AMP:diphosphate phospho-D-ribosyltransferase, EC 2.4.2.7, 2.4.2.8
   PRPP + Adenine → PPi + AMP + H+  (cytosol)
   Genes: 1601_._5_._peg_._619

32. ATP:adenosine 5'-phosphotransferase, EC 2.7.1.20, 2.7.1.74
   ATP + Adenosine ⇌ ADP + AMP + H+  (cytosol)
   Genes: 1601_._5_._peg_._483

33. Adenosine aminohydrolase, EC 3.5.4.4
   H2O + H+ + Adenosine → NH3 + Inosine  (cytosol)
   Genes: 1601_._5_._peg_._1419

34. 1-(5-Phosphoribosyl)-5-amino-4-carboxyimidazole:L-aspartate ligase (ADP-forming), EC 6.3.2.6
   ATP + L-Aspartate + 5'-Phosphoribosyl-4-carboxy-5-aminoimidazole → ADP + Phosphate + H+ + SAICAR  (cytosol)
   Genes: 1601_._5_._peg_._1364 or 1601_._5_._peg_._1369

35. ADPribose ribophosphohydrolase, EC 3.6.1.-, 3.6.1.13, 3.6.1.21
   H2O + ADPribose → AMP + 2 H+ + ribose-5-phosphate  (cytosol)
   Genes: 1601_._5_._peg_._2024

36. 2'-Deoxyadenosine 5'-diphosphate:oxidized-thioredoxin 2'-oxidoreductase, EC 1.17.4.1
   ADP + trdrd → H2O + dADP + trdox  (cytosol)
   Genes: 1601_._5_._peg_._1104 and 1601_._5_._peg_._1105 and 1601_._5_._peg_._1106

37. ATP:dAMP phosphotransferase, EC 2.7.4.11, 2.7.4.3
   ATP + H+ + dAMP ⇌ ADP + dADP  (cytosol)
   Genes: 1601_._5_._peg_._385

38. ATP:GTP 3'-diphosphotransferase, EC 2.7.6.5
   ATP + GTP ⇌ AMP + 2 H+ + Guanosine 5'-triphosphate,3'-diphosphate  (cytosol)
   Genes: 1601_._5_._peg_._1863 or 1601_._5_._peg_._2063

39. 2'-Deoxyguanosine 5'-diphosphate:oxidized-thioredoxin 2'-oxidoreductase, EC 1.17.4.1
   GDP + trdrd → H2O + dGDP + trdox  (cytosol)
   Genes: 1601_._5_._peg_._1104 and 1601_._5_._peg_._1105 and 1601_._5_._peg_._1106

40. ATP:(d)GMP phosphotransferase, EC 2.7.4.12, 2.7.4.8
   ATP + H+ + dGMP ⇌ ADP + dGDP  (cytosol)
   Genes: 1601_._5_._peg_._602 or 1601_._5_._peg_._602

41. 5-Hydroxyisourate amidohydrolase, EC 3.5.2.17
   H2O + 5-Hydroxyisourate → H+ + 5-Hydroxy-2-oxo-4-ureido-2,5-dihydro-1H-imidazole-5-carboxylate  (cytosol)
   Genes: 1601_._5_._peg_._1642

42. rxn04457
   5-Hydroxy-2-oxo-4-ureido-2,5-dihydro-1H-imidazole-5-carboxylate → CO2 + (R)-Allantoin  (cytosol)

43. 2'-Deoxyadenosine 5'-triphosphate:oxydized-thioredoxin 2'-oxidoreductase, EC 1.17.4.2
   ATP + trdrd → H2O + dATP + trdox  (cytosol)
   Genes: 1601_._5_._peg_._2072

44. 2'-Deoxyguanosine 5'-monophosphate phosphohydrolase, EC 3.1.3.5
   H2O + dGMP → Phosphate + Deoxyguanosine  (cytosol)
   Genes: 1601_._5_._peg_._796

45. ATP:deoxyguanosine 5'-phosphotransferase, EC 2.7.1.113
   ATP + Deoxyguanosine ⇌ ADP + H+ + dGMP  (cytosol)
   Genes: ((1601_._5_._peg_._1352 or 1601_._5_._peg_._779) and (1601_._5_._peg_._1352 or 1601_._5_._peg_._779)) or (1601_._5_._peg_._1352 or 1601_._5_._peg_._779)

46. ATP:deoxyadenosine 5'-phosphotransferase, EC 2.7.1.76
   ATP + Deoxyadenosine ⇌ ADP + H+ + dAMP  (cytosol)
   Genes: (1601_._5_._peg_._1352 or 1601_._5_._peg_._779) and (1601_._5_._peg_._1352 or 1601_._5_._peg_._779)

47. 2'-Deoxyadenosine 5'-monophosphate phosphohydrolase, EC 3.1.3.5
   H2O + dAMP → Phosphate + Deoxyadenosine  (cytosol)
   Genes: 1601_._5_._peg_._796

48. Deoxyadenosine aminohydrolase, EC 3.5.4.4
   H2O + H+ + Deoxyadenosine → NH3 + Deoxyinosine  (cytosol)
   Genes: 1601_._5_._peg_._1419

Subsystem: Purine metabolism